iCN718 strain model 470.2674: Valine, leucine and isoleucine biosynthesis
Organism: Acinetobacter baumannii strain 470.2674
14 reactions and 15 genes.

- 2-Oxoglutarate + L-Leucine <=> 4-Methyl-2-oxopentanoate + L-Glutamate in the cytosol. Leucine transaminase (EC 2.6.1.42, 2.6.1.6, 2.6.1.67), encoded by ABAYE0577.
- 2-Oxoglutarate + L-Isoleucine <=> (S)-3-Methyl-2-oxopentanoate + L-Glutamate in the cytosol. Isoleucine transaminase (EC 2.6.1.42), encoded by ABAYE0577.
- (S)-2-Acetolactate + H+ + NADPH => (R)-2,3-Dihydroxy-3-methylbutanoate + NADP+ in the cytosol. Ketol-acid reductoisomerase (2,3-dihydroxy-3-methylbutanoate) (EC 1.1.1.383, 1.1.1.86), encoded by ABAYE3238.
- (R)-2,3-Dihydroxy-3-methylbutanoate => 3-Methyl-2-oxobutanoate + H2O in the cytosol. Dihydroxy-acid dehydratase (2,3-dihydroxy-3-methylbutanoate) (EC 4.2.1.9), encoded by ABAYE0023 or ABAYE1724 or ABAYE1781.
- 3-Methyl-2-oxobutanoate + Acetyl-CoA + H2O <=> 3-Carboxy-3-hydroxy-4-methylpentanoate + CoA + H+ in the cytosol. 2-isopropylmalate synthase (EC 2.3.3.13), encoded by ABAYE3292.
- 3-Carboxy-3-hydroxy-4-methylpentanoate <=> 3-Carboxy-2-hydroxy-4-methylpentanoate + H2O in the cytosol. IP3DH, encoded by ABAYE3359 and ABAYE3360.
- 3-Carboxy-2-hydroxy-4-methylpentanoate + NAD+ => 3-Carboxy-4-methyl-2-oxopentanoate + H+ + NADH in the cytosol. 3-isopropylmalate dehydrogenase (EC 1.1.1.85), encoded by ABAYE3357.
- 3-Carboxy-4-methyl-2-oxopentanoate + H+ => 4-Methyl-2-oxopentanoate + CO2 in the cytosol. 2-Oxo-4-methyl-3-carboxypentanoate decarboxylation (EC 1.1.1.85), no gene assigned.
- 2-Oxobutanoate + H+ + Pyruvate => (S)-2-Aceto-2-hydroxybutanoate + CO2 in the cytosol. 2-aceto-2-hydroxybutanoate synthase (EC 2.2.1.6), encoded by ABAYE2836 or (ABAYE3239 and ABAYE3240).
- (S)-2-Aceto-2-hydroxybutanoate + H+ + NADPH => (R)-2,3-Dihydroxy-3-methylpentanoate + NADP+ in the cytosol. Ketol-acid reductoisomerase (2-Acetolactate) (EC 1.1.1.86), encoded by ABAYE3238.
- (R)-2,3-Dihydroxy-3-methylpentanoate => (S)-3-Methyl-2-oxopentanoate + H2O in the cytosol. Dihydroxy-acid dehydratase (2,3-dihydroxy-3-methylpentanoate) (EC 4.2.1.9), encoded by ABAYE0023 or ABAYE1724 or ABAYE1781.
- ATP C10H12N5O13P3 + L-Leucine + TRNA(Leu) => AMP C10H12N5O7P + L-Leucyl-tRNA(Leu) + Diphosphate in the cytosol. Leucyl-tRNA synthetase (EC 6.1.1.4), encoded by ABAYE3244.
- ATP C10H12N5O13P3 + TRNA(Val) + L-Valine => AMP C10H12N5O7P + Diphosphate + L-Valyl-tRNA(Val) in the cytosol. Valyl-tRNA synthetase (EC 6.1.1.9), encoded by ABAYE0740.
- ATP C10H12N5O13P3 + L-Isoleucine + TRNA(Ile) => AMP C10H12N5O7P + L-Isoleucyl-tRNA(Ile) + Diphosphate in the cytosol. Isoleucyl-tRNA synthetase (EC 6.1.1.5), encoded by ABAYE3852.

Genes: ABAYE3292, ABAYE0577, ABAYE3238, ABAYE0023, ABAYE1724, ABAYE1781, ABAYE2836, ABAYE3239, ABAYE3240, ABAYE3357, ABAYE3244, ABAYE0740, ABAYE3852, ABAYE3359, ABAYE3360